One subsystem of Path2Models BMID000000142585, a genome-scale metabolic model of Mycobacterium tuberculosis CTRI-2: 1 reaction and 1 gene.
The model assigns no subsystems; reactions are grouped by the KEGG pathway of their KEGG reaction, so a group may be only a fragment of its pathway. Arrows are two-way because the pipeline did not curate directions.

- H(+) + S-adenosyl-L-homocysteine + 3-methoxytyramine ⇌ S-adenosyl-L-methionine + dopamine in the intracellular. S-Adenosyl-L-methionine:catechol O-methyltransferase (EC 2.1.1.6), encoded by MTCTRI2_1732.

Subsystem: Betalain biosynthesis